Pathway: Arginine biosynthesis - Tropheryma whipplei TW08/27
KEGG pathway tws00220
Organism: Tropheryma whipplei TW08/27 (Prokaryotes > Bacteria > Actinomycetota > Tropheryma)
Derived from the reference map by orthology, which does not show that the pathway is active here.
Class: Metabolism > Amino acid metabolism

Reactions:
Ammonia => L-Glutamine. ATP + L-Glutamate + Ammonia <=> ADP + Orthophosphate + L-Glutamine (R00253, EC 6.3.1.2). Catalysed by glutamine synthetase: glnA (TW509).
L-Glutamine => Carbamoyl phosphate. 2 ATP + L-Glutamine + HCO3- + H2O <=> 2 ADP + Orthophosphate + L-Glutamate + Carbamoyl phosphate (R00575, EC 6.3.5.5). Catalysed by carbamoyl-phosphate synthase large subunit: carB (TW404); carbamoyl-phosphate synthase small subunit: carA (TW403).
L-Glutamine => Ammonia. L-Glutamine + H2O <=> L-Glutamate + Ammonia (R00256, EC 3.5.1.2, 6.3.5.5). Catalysed by carbamoyl-phosphate synthase large subunit: carB; carbamoyl-phosphate synthase small subunit: carA; phosphoribosylformylglycinamidine synthase subunit PurQ / glutaminase: purQ (TW805).
